One subsystem of NT5045 (franciscozorrilla/melanie_screen_GEMs), a genome-scale metabolic model of an organism or community that the file does not name: 3 reactions and 1 gene.
The model file names no subsystems; reactions are grouped by the subsystem or pathway that their identifiers have in BiGG, VMH, KEGG or MetaCyc, so a group may be only a fragment of its pathway.

1. Fatty acid  CoA ligase  hexadecanoate, EC 6.2.1.3
   ATP + CoA + Hexadecanoate (n-C16:0) → AMP + Palmitoyl-CoA (n-C16:0CoA) + Diphosphate  (cytosol)
   Genes: NZ_NNSR01000069_1_105

2. Fatty acid  CoA ligase  hexadecenoate
   ATP + CoA + Hexadecenoate (n-C16:1) → AMP + Hexadecenoyl-CoA (n-C16:1CoA) + Diphosphate  (cytosol)
   Genes: NZ_NNSR01000069_1_105

3. Fatty acid  CoA ligase  octadecenoate
   ATP + CoA + Octadecenoate (n-C18:1) → AMP + Octadecenoyl-CoA (n-C18:1CoA) + Diphosphate  (cytosol)
   Genes: NZ_NNSR01000069_1_105

Subsystem: Fatty acid activation